A KEGG organism pathway
Organism: Macrotis lagotis (bilby) (Eukaryotes > Animals > Mammals > other Metatheria)
Projected from a reference pathway through KEGG orthologs, so not all of it need apply to this organism.
Only part of this genome's gene assignments is listed here.

[Reaction sequence 1]
(1) beta-D-Glucose 6-phosphate => D-Glucono-1,5-lactone 6-phosphate. beta-D-Glucose 6-phosphate + NADP+ <=> D-Glucono-1,5-lactone 6-phosphate + NADPH + H+ (R02736, EC 1.1.1.363, 1.1.1.49). Catalysed by glucose-6-phosphate 1-dehydrogenase: G6PD (141497058); hexose-6-phosphate dehydrogenase: H6PD (141509186). Alternatively: beta-D-Glucose 6-phosphate + NAD+ <=> D-Glucono-1,5-lactone 6-phosphate + NADH + H+ (R10907, EC 1.1.1.363). Catalysed by glucose-6-phosphate 1-dehydrogenase: G6PD.
(2) D-Glucono-1,5-lactone 6-phosphate => 6-Phospho-D-gluconate. D-Glucono-1,5-lactone 6-phosphate + H2O <=> 6-Phospho-D-gluconate (R02035, EC 3.1.1.31). Catalysed by 6-phosphogluconolactonase: PGLS (141500244); hexose-6-phosphate dehydrogenase: H6PD.
(3) 6-Phospho-D-gluconate => D-Ribulose 5-phosphate. 6-Phospho-D-gluconate + NADP+ <=> D-Ribulose 5-phosphate + CO2 + NADPH + H+ (R01528, EC 1.1.1.44). Catalysed by 6-phosphogluconate dehydrogenase: PGD (141509166). Alternatively: 6-Phospho-D-gluconate + NAD+ <=> D-Ribulose 5-phosphate + CO2 + NADH + H+ (R10221, EC 1.1.1.343). Catalysed by 6-phosphogluconate dehydrogenase: PGD.
(4) D-Ribulose 5-phosphate <=> D-Xylulose 5-phosphate (R01529, EC 5.1.3.1). Catalysed by ribulose-phosphate 3-epimerase: RPE (141490992).
(5) From the product of step 3: D-Ribulose 5-phosphate <=> D-Ribose 5-phosphate. D-Ribose 5-phosphate <=> D-Ribulose 5-phosphate (R01056, EC 5.3.1.6). Catalysed by ribose 5-phosphate isomerase A: RPIA (141495651).
(6) D-Ribose 5-phosphate + D-Xylulose 5-phosphate <=> Sedoheptulose 7-phosphate + D-Glyceraldehyde 3-phosphate. Sedoheptulose 7-phosphate + D-Glyceraldehyde 3-phosphate <=> D-Ribose 5-phosphate + D-Xylulose 5-phosphate (R01641, EC 2.2.1.1). Catalysed by transketolase: 141489756, TKT (141496632), TKTL1 (141503451).
(7) Sedoheptulose 7-phosphate + D-Glyceraldehyde 3-phosphate <=> D-Erythrose 4-phosphate + D-Fructose 6-phosphate (R08575, EC 2.2.1.2). Catalysed by transaldolase: TALDO1 (141518582).
(8) D-Erythrose 4-phosphate + D-Xylulose 5-phosphate <=> D-Fructose 6-phosphate + D-Glyceraldehyde 3-phosphate. D-Fructose 6-phosphate + D-Glyceraldehyde 3-phosphate <=> D-Erythrose 4-phosphate + D-Xylulose 5-phosphate (R01067, EC 2.2.1.1). Catalysed by transketolase: 141489756, TKT, TKTL1.
(9) D-Fructose 6-phosphate <=> alpha-D-Glucose 6-phosphate. alpha-D-Glucose 6-phosphate <=> D-Fructose 6-phosphate (R13199, EC 5.3.1.9). Catalysed by glucose-6-phosphate isomerase: GPI (141505575).
(10) alpha-D-Glucose 6-phosphate <=> beta-D-Glucose 6-phosphate (R02739, EC 5.3.1.9). Catalysed by glucose-6-phosphate isomerase: GPI.

[Reaction sequence 2]
(1) alpha-D-Glucose => alpha-D-Glucose 6-phosphate. ATP + alpha-D-Glucose <=> ADP + alpha-D-Glucose 6-phosphate (R01786, EC 2.7.1.1, 2.7.1.2). Catalysed by hexokinase: HK2 (141503241), HKDC1 (141520682), HK1 (141520683); glucokinase: GCK (141515594). Alternatively: alpha-D-Glucose + ADP <=> alpha-D-Glucose 6-phosphate + AMP (R09085, EC 2.7.1.147). Catalysed by ADP-dependent glucokinase: ADPGK (141520809).
(2) alpha-D-Glucose 6-phosphate <=> D-Fructose 6-phosphate. Reaction R13199 (GPI), as in step 9 of reaction sequence 1.
(3) D-Fructose 6-phosphate => D-Fructose 1,6-bisphosphate. ATP + D-Fructose 6-phosphate <=> ADP + D-Fructose 1,6-bisphosphate (R00756, EC 2.7.1.11). Catalysed by 6-phosphofructokinase 1: PFKL (141489188), PFKP (141492654), PFKM (141514672).
(4) D-Fructose 1,6-bisphosphate <=> Glycerone phosphate + D-Glyceraldehyde 3-phosphate (R01068, EC 4.1.2.13). Catalysed by fructose-bisphosphate aldolase, class I: ALDOC (141490148), ALDOA (141495699), ALDOB (141495833), 141511115.
(5) Glycerone phosphate <=> D-Glyceraldehyde 3-phosphate. D-Glyceraldehyde 3-phosphate <=> Glycerone phosphate (R01015, EC 5.3.1.1). Catalysed by triosephosphate isomerase (TIM): TPI1 (141493319).
(6) D-Glyceraldehyde 3-phosphate <=> 3-Phospho-D-glyceroyl phosphate. D-Glyceraldehyde 3-phosphate + Orthophosphate + NAD+ <=> 3-Phospho-D-glyceroyl phosphate + NADH + H+ (R01061, EC 1.2.1.12). Catalysed by glyceraldehyde 3-phosphate dehydrogenase (phosphorylating): 141489880, 141514165, 141516541.
(7) 3-Phospho-D-glyceroyl phosphate <=> 3-Phospho-D-glycerate. ATP + 3-Phospho-D-glycerate <=> ADP + 3-Phospho-D-glyceroyl phosphate (R01512, EC 2.7.2.3). Catalysed by phosphoglycerate kinase: PGK1 (141502816).
(8) 3-Phospho-D-glycerate <=> 2-Phospho-D-glycerate. 2-Phospho-D-glycerate <=> 3-Phospho-D-glycerate (R01518, EC 5.4.2.11). Catalysed by 2,3-bisphosphoglycerate-dependent phosphoglycerate mutase: PGAM2 (141496230), PGAM1 (141521087).
(9) 2-Phospho-D-glycerate <=> Phosphoenolpyruvate. 2-Phospho-D-glycerate <=> Phosphoenolpyruvate + H2O (R00658, EC 4.2.1.11). Catalysed by enolase 1/2/3: 141509196, ENO3 (141514508); enolase 4: ENO4 (141521237).
(10) Phosphoenolpyruvate => Pyruvate. ATP + Pyruvate <=> ADP + Phosphoenolpyruvate (R00200, EC 2.7.1.40). Catalysed by pyruvate kinase: PKM (141520997); pyruvate kinase isozymes R/L: PKLR (141513467).

[Reaction sequence 3]
(1) Acetyl-CoA + Oxaloacetate <=> Citrate. Citrate + CoA <=> Acetyl-CoA + H2O + Oxaloacetate (R00351, EC 2.3.3.1). Catalysed by citrate synthase: CS (141515093), 141518358.
(2) Citrate => Isocitrate. Citrate <=> cis-Aconitate + H2O (R01325, EC 4.2.1.3). Catalysed by aconitate hydratase: ACO1 (141502459), ACO2 (141515454). Then: Isocitrate <=> cis-Aconitate + H2O (R01900, EC 4.2.1.3). Catalysed by aconitate hydratase: ACO1, ACO2. Alternatively: Citrate <=> Isocitrate (R01324, EC 4.2.1.3). Catalysed by aconitate hydratase: ACO1, ACO2.
(3) Isocitrate => 2-Oxoglutarate. Isocitrate + NADP+ <=> Oxalosuccinate + NADPH + H+ (R01899, EC 1.1.1.42). Catalysed by isocitrate dehydrogenase: IDH1 (141491005), IDH2 (141521473). Then: Oxalosuccinate <=> 2-Oxoglutarate + CO2 (R00268, EC 1.1.1.42). Catalysed by isocitrate dehydrogenase: IDH1, IDH2. Alternatively: Isocitrate + NADP+ <=> 2-Oxoglutarate + CO2 + NADPH + H+ (R00267, EC 1.1.1.42). Catalysed by isocitrate dehydrogenase: IDH1, IDH2. Alternatively: Isocitrate + NAD+ <=> 2-Oxoglutarate + CO2 + NADH + H+ (R00709, EC 1.1.1.41). Catalysed by isocitrate dehydrogenase (NAD+): IDH3G (141502672), IDH3B (141518222), IDH3A (141520731).
(4) 2-Oxoglutarate + Enzyme N6-(lipoyl)lysine => [Dihydrolipoyllysine-residue succinyltransferase] S-succinyldihydrolipoyllysine. 2-Oxoglutarate + Thiamin diphosphate <=> 3-Carboxy-1-hydroxypropyl-ThPP + CO2 (R00621, EC 1.2.4.2). Catalysed by 2-oxoglutarate dehydrogenase E1 component: OGDH (141504784), OGDHL (141521037). Then: 3-Carboxy-1-hydroxypropyl-ThPP + Enzyme N6-(lipoyl)lysine <=> [Dihydrolipoyllysine-residue succinyltransferase] S-succinyldihydrolipoyllysine + Thiamin diphosphate (R03316, EC 1.2.4.2). Catalysed by 2-oxoglutarate dehydrogenase E1 component: OGDH, OGDHL. Alternatively: 2-Oxoglutarate + Enzyme N6-(lipoyl)lysine <=> [Dihydrolipoyllysine-residue succinyltransferase] S-succinyldihydrolipoyllysine + CO2 (R01700, EC 1.2.4.2). Catalysed by 2-oxoglutarate dehydrogenase E1 component: OGDH, OGDHL.
(5) [Dihydrolipoyllysine-residue succinyltransferase] S-succinyldihydrolipoyllysine => Succinyl-CoA + Enzyme N6-(dihydrolipoyl)lysine. Succinyl-CoA + Enzyme N6-(dihydrolipoyl)lysine <=> CoA + [Dihydrolipoyllysine-residue succinyltransferase] S-succinyldihydrolipoyllysine (R02570, EC 2.3.1.61). Catalysed by 2-oxoglutarate dehydrogenase E2 component (dihydrolipoamide succinyltransferase): DLST (141522344).
(6) Enzyme N6-(dihydrolipoyl)lysine => Enzyme N6-(lipoyl)lysine. Enzyme N6-(dihydrolipoyl)lysine + NAD+ <=> Enzyme N6-(lipoyl)lysine + NADH + H+ (R07618, EC 1.8.1.4). Catalysed by dihydrolipoyl dehydrogenase: DLD (141493062).
(7) Succinyl-CoA <=> Succinate. GTP + Succinate + CoA <=> GDP + Orthophosphate + Succinyl-CoA (R00432, EC 6.2.1.4). Catalysed by succinyl-CoA synthetase alpha subunit: SUCLG1 (141495127); succinyl-CoA synthetase beta subunit: SUCLG2 (141496324), SUCLA2 (141508462). Alternatively: ITP + Succinate + CoA <=> IDP + Orthophosphate + Succinyl-CoA (R00727, EC 6.2.1.4). Catalysed by succinyl-CoA synthetase alpha subunit: SUCLG1; succinyl-CoA synthetase beta subunit: SUCLG2, SUCLA2.
(8) Succinate <=> Fumarate. Quinone + Succinate <=> Hydroquinone + Fumarate (R02164, EC 1.3.5.1). Catalysed by succinate dehydrogenase (ubiquinone) flavoprotein subunit: SDHA (141501931); succinate dehydrogenase (ubiquinone) iron-sulfur subunit: SDHB (141509080); succinate dehydrogenase (ubiquinone) cytochrome b560 subunit: SDHC (141488241); succinate dehydrogenase (ubiquinone) membrane anchor subunit: SDHD (141508247).
(9) Fumarate <=> (S)-Malate. (S)-Malate <=> Fumarate + H2O (R01082, EC 4.2.1.2). Catalysed by fumarate hydratase, class II: FH (141513257).
(10) (S)-Malate <=> Oxaloacetate. (S)-Malate + NAD+ <=> Oxaloacetate + NADH + H+ (R00342, EC 1.1.1.37). Catalysed by malate dehydrogenase: MDH1 (141502419); malate dehydrogenase: MDH2 (141488951).

[Reaction sequence 4]
(1) Glycine + Lipoylprotein <=> [Protein]-S8-aminomethyldihydrolipoyllysine + CO2 (R03425, EC 1.4.4.2). Catalysed by glycine cleavage system P protein (glycine dehydrogenase): GLDC (141495776).
(2) [Protein]-S8-aminomethyldihydrolipoyllysine + Tetrahydrofolate <=> Dihydrolipoylprotein + 5,10-Methylenetetrahydrofolate + Ammonia (R04125, EC 2.1.2.10). Catalysed by glycine cleavage system T protein (aminomethyltransferase): AMT (141495980).
(3) Dihydrolipoylprotein => Lipoylprotein. Dihydrolipoylprotein + NAD+ <=> Lipoylprotein + NADH + H+ (R03815, EC 1.8.1.4). Catalysed by dihydrolipoyl dehydrogenase: DLD.
(4) From the substrate of step 2: Glycine + Tetrahydrofolate => Ammonia + 5,10-Methylenetetrahydrofolate. Glycine + Tetrahydrofolate + NAD+ <=> 5,10-Methylenetetrahydrofolate + Ammonia + CO2 + NADH + H+ (R01221, EC 1.4.1.27). Catalysed by glycine cleavage system P protein (glycine dehydrogenase): GLDC; dihydrolipoyl dehydrogenase: DLD; glycine cleavage system T protein (aminomethyltransferase): AMT.

[Reaction sequence 5]
(1) 3-Phospho-D-glycerate => 3-Phosphonooxypyruvate. 3-Phospho-D-glycerate + NAD+ <=> 3-Phosphonooxypyruvate + NADH + H+ (R01513, EC 1.1.1.95). Catalysed by D-3-phosphoglycerate dehydrogenase / 2-oxoglutarate reductase: PHGDH (141488481).
(2) 3-Phosphonooxypyruvate => O-Phospho-L-serine. O-Phospho-L-serine + 2-Oxoglutarate <=> 3-Phosphonooxypyruvate + L-Glutamate (R04173, EC 2.6.1.52). Catalysed by phosphoserine aminotransferase: PSAT1 (141495404).
(3) O-Phospho-L-serine => L-Serine. O-Phospho-L-serine + H2O <=> L-Serine + Orthophosphate (R00582, EC 3.1.3.3). Catalysed by phosphoserine phosphatase: PSPH (141488887).

[Reaction sequence 6]
(1) Propanoyl-CoA => (S)-Methylmalonyl-CoA. ATP + Propanoyl-CoA + HCO3- <=> ADP + Orthophosphate + (S)-Methylmalonyl-CoA (R01859, EC 6.4.1.3). Catalysed by propionyl-CoA carboxylase alpha subunit: PCCA (141491240); propionyl-CoA carboxylase beta subunit: PCCB (141507300).
(2) (S)-Methylmalonyl-CoA => (R)-Methylmalonyl-CoA. (R)-Methylmalonyl-CoA <=> (S)-Methylmalonyl-CoA (R02765, EC 5.1.99.1). Catalysed by methylmalonyl-CoA/ethylmalonyl-CoA epimerase: MCEE (141521565).
(3) (R)-Methylmalonyl-CoA <=> Succinyl-CoA (R00833, EC 5.4.99.2). Catalysed by methylmalonyl-CoA mutase: MMUT (141523732).

[Reaction sequence 7 (genes listed for only part of it)]
(1) CO2 + D-Ribulose 1,5-bisphosphate => 3-Phospho-D-glycerate. Reaction R00024.
(2) 3-Phospho-D-glycerate <=> 3-Phospho-D-glyceroyl phosphate. Reaction R01512 (PGK1), as in step 7 of reaction sequence 2.
(3) 3-Phospho-D-glyceroyl phosphate <=> D-Glyceraldehyde 3-phosphate. Reaction R01061 (141489880, 141514165, 141516541), as in step 6 of reaction sequence 2.
(4) D-Glyceraldehyde 3-phosphate <=> Glycerone phosphate. Reaction R01015 (TPI1), as in step 5 of reaction sequence 2.
(5) D-Glyceraldehyde 3-phosphate + Glycerone phosphate <=> D-Fructose 1,6-bisphosphate. Reaction R01068 (ALDOC, ALDOA, ALDOB, 141511115), as in step 4 of reaction sequence 2.
(6) D-Fructose 1,6-bisphosphate => D-Fructose 6-phosphate. D-Fructose 1,6-bisphosphate + H2O <=> D-Fructose 6-phosphate + Orthophosphate (R00762, EC 3.1.3.11). Catalysed by fructose-1,6-bisphosphatase I: FBP2 (141497950), FBP1 (141498211).
(7) D-Fructose 6-phosphate + D-Glyceraldehyde 3-phosphate <=> D-Erythrose 4-phosphate + D-Xylulose 5-phosphate. Reaction R01067 (141489756, TKT, TKTL1), as in step 8 of reaction sequence 1.
(8) D-Erythrose 4-phosphate + Glycerone phosphate => Sedoheptulose 1,7-bisphosphate. Sedoheptulose 1,7-bisphosphate <=> Glycerone phosphate + D-Erythrose 4-phosphate (R01829, EC 4.1.2.13). Catalysed by fructose-bisphosphate aldolase, class I: ALDOC, ALDOA, ALDOB, 141511115.
(9) From the product of step 7: D-Erythrose 4-phosphate + D-Fructose 6-phosphate <=> Sedoheptulose 7-phosphate + D-Glyceraldehyde 3-phosphate. Reaction R08575 (TALDO1), as in step 7 of reaction sequence 1.
(10) From the product of step 8: Sedoheptulose 1,7-bisphosphate => Sedoheptulose 7-phosphate. Reaction R01845.
(11) Sedoheptulose 7-phosphate + D-Glyceraldehyde 3-phosphate <=> D-Ribose 5-phosphate + D-Xylulose 5-phosphate. Reaction R01641 (141489756, TKT, TKTL1), as in step 6 of reaction sequence 1.
(12) D-Ribose 5-phosphate <=> D-Ribulose 5-phosphate. Reaction R01056 (RPIA), as in step 5 of reaction sequence 1.
(13) From the product of step 11: D-Xylulose 5-phosphate <=> D-Ribulose 5-phosphate. Reaction R01529 (RPE), as in step 4 of reaction sequence 1.
(14) D-Ribulose 5-phosphate => D-Ribulose 1,5-bisphosphate. Reaction R01523.

[Reaction sequence 8 (genes listed for only part of it)]
(1) D-Ribulose 1,5-bisphosphate => 2-Phosphoglycolate + 3-Phospho-D-glycerate. Reaction R03140.
(2) 2-Phosphoglycolate => Glycolate. 2-Phosphoglycolate + H2O <=> Glycolate + Orthophosphate (R01334, EC 3.1.3.18). Catalysed by phosphoglycolate phosphatase: PGP (141495663).
(3) Glycolate + Oxygen <=> Glyoxylate + Hydrogen peroxide (R00475, EC 1.1.3.15). Catalysed by (S)-2-hydroxy-acid oxidase: HAO2 (141488479), HAO1 (141504457).
(4) Hydrogen peroxide => Oxygen. 2 Hydrogen peroxide <=> Oxygen + 2 H2O (R00009, EC 1.11.1.6). Catalysed by catalase: CAT (141518449).
(5) From the product of step 3: Glyoxylate + L-Glutamate => 2-Oxoglutarate + Glycine. Glycine + 2-Oxoglutarate <=> Glyoxylate + L-Glutamate (R00372, EC 2.6.1.44). Catalysed by alanine-glyoxylate transaminase / (R)-3-amino-2-methylpropionate-pyruvate transaminase: AGXT2 (141503212); alanine-glyoxylate transaminase / serine-glyoxylate transaminase / serine-pyruvate transaminase: AGXT (141490625).
- Alternative to step 5: Glyoxylate => Glycine. L-Alanine + Glyoxylate <=> Pyruvate + Glycine (R00369, EC 2.6.1.44). Catalysed by alanine-glyoxylate transaminase / (R)-3-amino-2-methylpropionate-pyruvate transaminase: AGXT2; alanine-glyoxylate transaminase / serine-glyoxylate transaminase / serine-pyruvate transaminase: AGXT.
(6) Glycine => L-Serine. 5,10-Methylenetetrahydrofolate + Glycine + H2O <=> Tetrahydrofolate + L-Serine (R00945, EC 2.1.2.1). Catalysed by glycine hydroxymethyltransferase: SHMT1 (141502746), SHMT2 (141515059).
(7) L-Serine + Glyoxylate <=> Hydroxypyruvate + Glycine (R00588, EC 2.6.1.45). Catalysed by alanine-glyoxylate transaminase / serine-glyoxylate transaminase / serine-pyruvate transaminase: AGXT.
(8) Hydroxypyruvate => D-Glycerate. Reaction R01388 or R01392.
(9) D-Glycerate => 3-Phospho-D-glycerate. Reaction R01514.
(10) From the product of step 7: Glycine => Ammonia. Reaction R01221 (GLDC, DLD, AMT), as in step 4 of reaction sequence 4.

[Reaction sequence 9 (genes listed for only part of it)]
(1) Propanoyl-CoA => Propenoyl-CoA. Electron-transferring flavoprotein + Propanoyl-CoA <=> Reduced electron-transferring flavoprotein + Propenoyl-CoA (R04432, EC 1.3.8.1). Catalysed by butyryl-CoA dehydrogenase: ACADS (141501758). Alternatively: Propanoyl-CoA + Oxygen <=> Propenoyl-CoA + Hydrogen peroxide (R12356, EC 1.3.3.6). Catalysed by acyl-CoA oxidase: 141492021, ACOX1 (141514069).
(2) Propenoyl-CoA => 3-Hydroxypropionyl-CoA. 3-Hydroxypropionyl-CoA <=> Propenoyl-CoA + H2O (R03045, EC 4.2.1.17). Catalysed by enoyl-CoA hydratase: ECHS1 (141520789).
(3) 3-Hydroxypropionyl-CoA => 3-Hydroxypropanoate. 3-Hydroxypropanoate + CoA <=> 3-Hydroxypropionyl-CoA + H2O (R03158, EC 3.1.2.4). Catalysed by 3-hydroxyisobutyryl-CoA hydrolase: HIBCH (141507633).
(4) 3-Hydroxypropanoate => 3-Oxopropanoate. Reaction R01608.
(5) 3-Oxopropanoate => Acetyl-CoA. 3-Oxopropanoate + CoA + NAD+ <=> Acetyl-CoA + CO2 + NADH + H+ (R00705, EC 1.2.1.18, 1.2.1.27). Catalysed by malonate-semialdehyde dehydrogenase (acetylating) / methylmalonate-semialdehyde dehydrogenase: ALDH6A1 (141522360). Alternatively: 3-Oxopropanoate + CoA + NADP+ <=> Acetyl-CoA + CO2 + NADPH + H+ (R00706, EC 1.2.1.18). Catalysed by malonate-semialdehyde dehydrogenase (acetylating) / methylmalonate-semialdehyde dehydrogenase: ALDH6A1.

[Reaction sequence 10 (genes listed for only part of it)]
(1) Phosphoenolpyruvate => Oxaloacetate. Reaction R00345.
(2) Oxaloacetate <=> L-Aspartate. L-Aspartate + 2-Oxoglutarate <=> Oxaloacetate + L-Glutamate (R00355, EC 2.6.1.1). Catalysed by aspartate aminotransferase, cytoplasmic: GOT1L1 (141514301), 141514983, GOT1 (141521062); aspartate aminotransferase, mitochondrial: GOT2 (141496594), 141497476.
(3) L-Aspartate <=> Oxaloacetate. Reaction R00355 (GOT1L1, 141514983, GOT1, GOT2, 141497476), as in step 2 of reaction sequence 10.
(4) Oxaloacetate <=> (S)-Malate. Reaction R00342 (MDH1, MDH2), as in step 10 of reaction sequence 3.
(5) (S)-Malate <=> Pyruvate. (S)-Malate + NAD+ <=> Pyruvate + CO2 + NADH + H+ (R00214, EC 1.1.1.38). Catalysed by malate dehydrogenase (oxaloacetate-decarboxylating): ME2 (141502326).
(6) Pyruvate <=> L-Alanine. L-Alanine + 2-Oxoglutarate <=> Pyruvate + L-Glutamate (R00258, EC 2.6.1.2). Catalysed by alanine transaminase: GPT (141500113), GPT2 (141505523).
(7) L-Alanine <=> Pyruvate. Reaction R00258 (GPT, GPT2), as in step 6 of reaction sequence 10.
(8) Pyruvate => Phosphoenolpyruvate. Reaction R00206.

[Further reactions]
- Crotonoyl-CoA <=> (S)-3-Hydroxybutanoyl-CoA. (S)-3-Hydroxybutanoyl-CoA <=> Crotonoyl-CoA + H2O (R03026, EC 4.2.1.17). Catalysed by enoyl-CoA hydratase: ECHS1.
- Acetoacetyl-CoA <=> Acetyl-CoA. 2 Acetyl-CoA <=> CoA + Acetoacetyl-CoA (R00238, EC 2.3.1.9). Catalysed by acetyl-CoA C-acetyltransferase: ACAT2 (141488145), ACAT1 (141508215).
- (2S)-Ethylmalonyl-CoA <=> (2R)-Ethylmalonyl-CoA (R09979, EC 5.1.99.1). Catalysed by methylmalonyl-CoA/ethylmalonyl-CoA epimerase: MCEE.
- Pyruvate => Oxaloacetate. ATP + Pyruvate + HCO3- <=> ADP + Orthophosphate + Oxaloacetate (R00344, EC 6.4.1.1). Catalysed by pyruvate carboxylase: PC (141518704).
- D-Glycerate => 2-Phospho-D-glycerate. D-Glycerate + ATP <=> 2-Phospho-D-glycerate + ADP (R08572, EC 2.7.1.165). Catalysed by glycerate 2-kinase: GLYCTK (141496062).
- Acetate => Acetyl-CoA. ATP + Acetate + CoA <=> AMP + Diphosphate + Acetyl-CoA (R00235, EC 6.2.1.1). Catalysed by acetyl-CoA synthetase: ACSS1 (141504357), ACSS2 (141505859).
- Glycerone => Glycerone phosphate. ATP + Glycerone <=> ADP + Glycerone phosphate (R01011, EC 2.7.1.29). Catalysed by triose/dihydroxyacetone kinase / FAD-AMP lyase (cyclizing): TKFC (141518934).
- (S)-Malate <=> Pyruvate + CO2. (S)-Malate + NADP+ <=> Pyruvate + CO2 + NADPH + H+ (R00216, EC 1.1.1.40). Catalysed by malate dehydrogenase (oxaloacetate-decarboxylating)(NADP+): ME1 (141487645), ME3 (141508435).
- D-Ribose 5-phosphate <=> 5-Phospho-alpha-D-ribose 1-diphosphate. ATP + D-Ribose 5-phosphate <=> AMP + 5-Phospho-alpha-D-ribose 1-diphosphate (R01049, EC 2.7.6.1). Catalysed by ribose-phosphate pyrophosphokinase: PRPS2 (141491467), PRPS1 (141503477).
- 2-Oxoglutarate <=> L-Glutamate. L-Glutamate + NADP+ + H2O <=> 2-Oxoglutarate + Ammonia + NADPH + H+ (R00248, EC 1.4.1.3). Catalysed by glutamate dehydrogenase (NAD(P)+): GLUD1 (141521046).
- Pyruvate => Acetyl-CoA. Pyruvate + CoA + NAD+ <=> Acetyl-CoA + CO2 + NADH + H+ (R00209, EC 1.2.1.104). Catalysed by pyruvate dehydrogenase E1 component subunit alpha: PDHA1 (141507023); pyruvate dehydrogenase E1 component subunit beta: PDHB (141496369); dihydrolipoyl dehydrogenase: DLD; pyruvate dehydrogenase E2 component (dihydrolipoyllysine-residue acetyltransferase): DLAT (141508244).
- Butanoyl-CoA => Crotonoyl-CoA. Butanoyl-CoA + FAD <=> FADH2 + Crotonoyl-CoA (R01175, EC 1.3.3.6, 1.3.8.1). Catalysed by acyl-CoA oxidase: 141492021, ACOX1; butyryl-CoA dehydrogenase: ACADS.
- 2-Oxoglutarate => Succinyl-CoA. 2-Oxoglutarate + CoA + NAD+ <=> Succinyl-CoA + CO2 + NADH + H+ (R08549, EC 1.2.1.105). Catalysed by 2-oxoglutarate dehydrogenase E1 component: OGDH, OGDHL; dihydrolipoyl dehydrogenase: DLD; 2-oxoglutarate dehydrogenase E2 component (dihydrolipoamide succinyltransferase): DLST.
- alpha-D-Glucose 6-phosphate <=> beta-D-Fructose 6-phosphate (R02740, EC 5.3.1.9). Catalysed by glucose-6-phosphate isomerase: GPI.
- L-Serine => Ammonia + Pyruvate. L-Serine <=> Pyruvate + Ammonia (R00220, EC 4.3.1.17, 4.3.1.19). Catalysed by L-serine/L-threonine ammonia-lyase: SDS (141501646), SDSL (141501648).
- Ammonia => Carbamoyl phosphate. 2 ATP + Ammonia + CO2 + H2O <=> 2 ADP + Orthophosphate + Carbamoyl phosphate (R00149, EC 6.3.4.16). Catalysed by carbamoyl-phosphate synthase (ammonia): CPS1 (141490986).
- D-Gluconic acid => 6-Phospho-D-gluconate. ATP + D-Gluconic acid <=> ADP + 6-Phospho-D-gluconate (R01737, EC 2.7.1.12). Catalysed by gluconokinase: IDNK (141495396).
- Formaldehyde => Formate. S-Formylglutathione + H2O <=> Formate + Glutathione (R00527, EC 3.1.2.12). Catalysed by S-formylglutathione hydrolase: ESD (141508460).
- Formaldehyde => Formate. S-(Hydroxymethyl)glutathione + NAD+ <=> S-Formylglutathione + NADH + H+ (R06983, EC 1.1.1.284). Catalysed by S-(hydroxymethyl)glutathione dehydrogenase / alcohol dehydrogenase: 141517248.

Name of this pathway: Carbon metabolism - Macrotis lagotis (bilby)
KEGG pathway mlao01200
Class: Pathway map

[Modules complete in this genome]
- Serine biosynthesis, glycerate-3P => serine (M00020)
- Citrate cycle, first carbon oxidation, oxaloacetate => 2-oxoglutarate (M00010)
- Citrate cycle, second carbon oxidation, 2-oxoglutarate => oxaloacetate (M00011)
- Glycolysis, core module involving three-carbon compounds (M00002)
- Pentose phosphate pathway (Pentose phosphate cycle) (M00004)
- PRPP biosynthesis, ribose-5P => PRPP (M00005)
- Pentose phosphate pathway, oxidative phase, glucose-6P => ribulose-5P (M00006)
- Glycolysis (Embden-Meyerhof pathway), glucose => pyruvate (M00001)
- Pentose phosphate pathway, non-oxidative phase, fructose-6P => ribose-5P (M00007)
- Citrate cycle (TCA cycle, Krebs cycle) (M00009)
- Propanoyl-CoA metabolism, propanoyl-CoA => succinyl-CoA (M00741)
- Glycine cleavage system (M00621)
- Pyruvate oxidation, pyruvate => acetyl-CoA (M00307)
